Ascorbate and aldarate metabolism in Aeromicrobium marinum DSM 15272
Subsystem of 585531.7 (emmamglass/ProbioticsAndWomensHealth), a genome-scale metabolic model of Aeromicrobium marinum DSM 15272. It holds 7 reactions and 4 genes.
The model file names no subsystems; reactions are grouped by the subsystem or pathway that their identifiers have in BiGG, VMH, KEGG or MetaCyc, so a group may be only a fragment of its pathway.
The model names genes by KEGG entries, such as aeb:C6I20_04625. These are probably homologs, not this organism's own genes.

1. D-Glucuronolactone:NAD+ oxidoreductase, EC 1.2.1.3
   Glucurone + 2 H2O + NAD ⇌ D-Glucarate + NADH + 3 H+  (cytosol)
   Genes: aeb:C6I20_04625

2. L-Gulono-1,4-Lactone:Oxygen 2-Oxidoreductase, EC 1.1.3.8
   L-Gulonolactone + O2 → L-xylo-Hexulonolactone + H2O2  (cytosol)
   Genes: riv:Riv7116_6302

3. rxn00449, EC 1.1.3.8
   L-Ascorbate + H+ ⇌ L-xylo-Hexulonolactone  (cytosol)
   Genes: riv:Riv7116_6302

4. rxn07487, EC 5.1.3.-, 5.1.3.18
   GDP-mannose ⇌ GDP-L-gulose  (cytosol)
   Genes: aeb:C6I20_14180

5. rxn07488, EC 5.1.3.-
   GDP-L-gulose ⇌ GDP-L-galactose  (cytosol)
   Genes: aeb:C6I20_14180

6. Gdp-Mannose 3,5-Epimerase, EC 5.1.3.18
   GDP-mannose ⇌ GDP-L-galactose  (cytosol)
   Genes: aeb:C6I20_14180

7. L-ascorbate 6-phosphate lactonase, EC 3.1.1.-
   L-Ascorbate 6-phosphate + H2O ⇌ 3-keto-L-gulonate-6-phosphate  (cytosol)
   Genes: saci:Sinac_5692